L-alanine degradation II (to D-lactate) in an organism or community that the file does not name
Subsystem of Model Exported from COBRA Toolbox (FLAGlab/MetaPeNTACore), a genome-scale metabolic model of an organism or community that the file does not name. It holds 3 reactions and 6 genes.
The model file names no subsystems; reactions are grouped by the subsystem or pathway that their identifiers have in BiGG, VMH, KEGG or MetaCyc, so a group may be only a fragment of its pathway.

1. L-Alanine:2-oxoglutarate aminotransferase (ALANINE-AMINOTRANSFERASE-RXN), EC 2.6.1.2
   2-oxoglutarate + L-alanine <=> pyruvate + L-glutamate  (cytosol)
   Genes: G_PHVUL.010G123200 [PHVUL.010G123200] or G_PHVUL.002G150800 [PHVUL.002G150800] or G_PHVUL.002G059200 [PHVUL.002G059200]
   Rhea 19456; KEGG R00258

2. L-Glutamate:NAD+ oxidoreductase (deaminating) (GLUTAMATE-DEHYDROGENASE-RXN), EC 1.4.1.2
   H2O + NAD+ + L-glutamate => H+ + NADH + ammonium + 2-oxoglutarate  (cytosol)
   Genes: G_PHVUL.004G080200 [PHVUL.004G080200] or G_PHVUL.001G110500 [PHVUL.001G110500] or G_PHVUL.003G225100 [PHVUL.003G225100]
   Rhea 15136; KEGG R00243

3. (R)-Lactate:NAD+ oxidoreductase (DLACTDEHYDROGNAD-RXN), EC 1.1.1.28
   H+ + pyruvate + NADH => NAD+ + (R)-lactate  (cytosol)
   Rhea 16371; KEGG R00704